Cardiolipin Biosynthesis CL(20:4(5Z,8Z,11Z,14Z)/18:2(9Z,12Z)/20:2(11Z,14Z)/18:1(9Z)) (SMP0704308)

Organism: Rattus norvegicus
Category: Metabolite Pathway / Metabolic
Propagated by homology from SMP024

Description
Cardiolipin (CL) is an important component of the inner mitochondrial membrane where it constitutes about 20% of the total lipid composition. It is essential for the optimal function of numerous enzymes that are involved in mitochondrial energy metabolism (Wikipedia). Cardiolipin biosynthesis occurs mainly in the mitochondria, but there also exists an alternative synthesis route for CDP-diacylglycerol that takes place in the endoplasmic reticulum. This second route may supplement this pathway. All membrane-localized enzymes are coloured dark green in the image. First, dihydroxyacetone phosphate (or glycerone phosphate) from glycolysis is used by the cytosolic enzyme glycerol-3-phosphate dehydrogenase [NAD(+)] to synthesize sn-glycerol 3-phosphate. Second, the mitochondrial outer membrane enzyme glycerol-3-phosphate acyltransferase esterifies an acyl-group to the sn-1 position of sn-glycerol 3-phosphate to form 1-acyl-sn-glycerol 3-phosphate (lysophosphatidic acid or LPA). Third, the enzyme 1-acyl-sn-glycerol-3-phosphate acyltransferase converts LPA into phosphatidic acid (PA or 1,2-diacyl-sn-glycerol 3-phosphate) by esterifying an acyl-group to the sn-2 position of the glycerol backbone. PA is then transferred to the inner mitochondrial membrane to continue cardiolipin synthesis. Fourth, magnesium-dependent phosphatidate cytidylyltransferase catalyzes the conversion of PA into CDP-diacylglycerol. Fifth, CDP-diacylglycerol--glycerol-3-phosphate 3-phosphatidyltransferase synthesizes phosphatidylglycerophosphate (PGP). Sixth, phosphatidylglycerophosphatase and protein-tyrosine phosphatase dephosphorylates PGP to form phosphatidylglycerol (PG). Last, cardiolipin synthase catalyzes the synthesis of cardiolipin by transferring a phosphatidyl group from a second CDP-diacylglycerol to PG. It requires a divalent metal cation cofactor.

References
PMID 15057822, PMID 22673903, PMID 15489334, PMID 15632090